TCA cycle in an organism or community that the file does not name
Subsystem of NT5048 (franciscozorrilla/melanie_screen_GEMs), a genome-scale metabolic model of an organism or community that the file does not name. It holds 3 reactions and 3 genes.
The model file names no subsystems; reactions are grouped by the subsystem or pathway that their identifiers have in BiGG, VMH, KEGG or MetaCyc, so a group may be only a fragment of its pathway.

1. Pyruvate carboxylase (PC), EC 6.4.1.1
   ATP + Bicarbonate + Pyruvate => ADP + H+ + Oxaloacetate + Phosphate  (cytosol)
   Genes: NZ_CP070062_1_10 or NZ_CP070062_1_8

2. Pyruvate dehydrogenase (dihydrolipoamide dehydrogenase) reversible (PDHcr), EC 1.8.1.4
   NAD+ + Dihydrolipoamide => H+ + NADH + Lipoamide  (cytosol)
   Genes: NZ_CP070062_1_2761

3. Oxoglutarate dehydrogenase (lipoamide) (AKGDa), EC 1.2.4.2
   2-Oxoglutarate + H+ + Lipoamide <=> CO2 + S Succinyldihydrolipoamide  (cytosol)